Cardiolipin Biosynthesis CL(16:0/i-20:0/i-22:0/a-25:0) (SMP0640044)

Organism: Rattus norvegicus
Category: Metabolite Pathway / Metabolic
Propagated by homology from SMP0209197

Summary
Cardiolipin (CL) is an important component of the inner mitochondrial membrane where it constitutes about 20% of the total lipid composition. It is essential for the optimal function of numerous enzymes that are involved in mitochondrial energy metabolism (Wikipedia). Cardiolipin biosynthesis occurs mainly in the mitochondria, but there also exists an alternative synthesis route for CDP-diacylglycerol that takes place in the endoplasmic reticulum. This second route may supplement this pathway. All membrane-localized enzymes are coloured dark green in the image. First, dihydroxyacetone phosphate (or glycerone phosphate) from glycolysis is used by the cytosolic enzyme glycerol-3-phosphate dehydrogenase [NAD(+)] to synthesize sn-glycerol 3-phosphate. Second, the mitochondrial outer membrane enzyme glycerol-3-phosphate acyltransferase esterifies an acyl-group to the sn-1 position of sn-glycerol 3-phosphate to form 1-acyl-sn-glycerol 3-phosphate (lysophosphatidic acid or LPA). Third, the enzyme 1-acyl-sn-glycerol-3-phosphate acyltransferase converts LPA into phosphatidic acid (PA or 1,2-diacyl-sn-glycerol 3-phosphate) by esterifying an acyl-group to the sn-2 position of the glycerol backbone. PA is then transferred to the inner mitochondrial membrane to continue cardiolipin synthesis. Fourth, magnesium-dependent phosphatidate cytidylyltransferase catalyzes the conversion of PA into CDP-diacylglycerol. Fifth, CDP-diacylglycerol--glycerol-3-phosphate 3-phosphatidyltransferase synthesizes phosphatidylglycerophosphate (PGP). Sixth, phosphatidylglycerophosphatase and protein-tyrosine phosphatase dephosphorylates PGP to form phosphatidylglycerol (PG). Last, cardiolipin synthase catalyzes the synthesis of cardiolipin by transferring a phosphatidyl group from a second CDP-diacylglycerol to PG. It requires a divalent metal cation cofactor.

References
PMID 15057822, PMID 22673903, PMID 15489334, PMID 15632090